AGORA2 Shigella flexneri CDC 796 83: Terpenoid backbone biosynthesis
Organism: Shigella flexneri CDC 796 83
15 reactions and 8 genes.

1. 1-deoxy-D-xylulose 5-phosphate synthase, EC 4.1.3.37
   Glyceraldehyde 3-phosphate + proton + Pyruvate → Carbon dioxide + 1-deoxy-D-xylulose 5-phosphate  (cytosol)
   Genes: 945360.3.1750.peg

2. 1-deoxy-D-xylulose reductoisomerase, reversible, EC 1.1.1.267
   1-deoxy-D-xylulose 5-phosphate + proton + Nicotinamide adenine dinucleotide phosphate - reduced ⇌ 2-C-methyl-D-erythritol 4-phosphate + Nicotinamide adenine dinucleotide phosphate  (cytosol)
   Genes: SGF_RS15780

3. 2-C-methyl-D-erythritol 4-phosphate cytidylyltransferase, EC 2.7.7.60
   2-C-methyl-D-erythritol 4-phosphate + CTP + proton → 4-(cytidine 5-diphospho)-2-C-methyl-D-erythritol + Diphosphate  (cytosol)

4. 4-(cytidine 5-diphospho)-2-C-methyl-D-erythritol kinase, EC 2.7.1.148
   4-(cytidine 5-diphospho)-2-C-methyl-D-erythritol + ATP → 2-phospho-4-(cytidine 5-diphospho)-2-C-methyl-D-erythritol + ADP + proton  (cytosol)
   Genes: SGF_RS11690

5. 2-C-methyl-D-erythritol 2,4-cyclodiphosphate synthase, EC 4.6.1.12
   2-phospho-4-(cytidine 5-diphospho)-2-C-methyl-D-erythritol → 2-C-methyl-D-erythritol 2,4-cyclodiphosphate + CMP  (cytosol)
   Genes: SGF_RS15215

6. 2C-methyl-D-erythritol 2,4 cyclodiphosphate dehydratase, EC 1.17.7.1
   2-C-methyl-D-erythritol 2,4-cyclodiphosphate + Nicotinamide adenine dinucleotide - reduced → 1-hydroxy-2-methyl-2-(E)-butenyl 4-diphosphate + Water + Nicotinamide adenine dinucleotide  (cytosol)
   Genes: SGF_RS09280

7. 1-hydroxy-2-methyl-2-(E)-butenyl 4-diphosphate reductase (dmpp), EC 1.17.1.2
   1-hydroxy-2-methyl-2-(E)-butenyl 4-diphosphate + proton + Nicotinamide adenine dinucleotide - reduced → Dimethylallyl diphosphate + Water + Nicotinamide adenine dinucleotide  (cytosol)
   Genes: SGF_RS13830

8. 4-hydroxy-3-methylbut-2-enyl diphosphate reductase (NADP), reversible, EC 1.17.1.2
   1-hydroxy-2-methyl-2-(E)-butenyl 4-diphosphate + proton + Nicotinamide adenine dinucleotide phosphate - reduced ⇌ Dimethylallyl diphosphate + Water + Nicotinamide adenine dinucleotide phosphate  (cytosol)
   Genes: SGF_RS13830

9. 1-hydroxy-2-methyl-2-(E)-butenyl 4-diphosphate reductase (ipdp), EC 1.17.1.2
   1-hydroxy-2-methyl-2-(E)-butenyl 4-diphosphate + proton + Nicotinamide adenine dinucleotide - reduced → Water + Isopentenyl diphosphate + Nicotinamide adenine dinucleotide  (cytosol)
   Genes: SGF_RS13830

10. geranylgeranyltranstransferase, EC 2.5.1.81
   2-trans,6-trans,10-trans-geranylgeranyl diphosphate(3-) + Isopentenyl diphosphate → all-trans-Pentaprenyl diphosphate + Diphosphate  (cytosol)
   Genes: SGF_RS16145

11. trans-pentaprenyltranstransferase, EC 2.5.1.90
   Isopentenyl diphosphate + all-trans-Pentaprenyl diphosphate → all-trans-Hexaprenyl diphosphate + Diphosphate  (cytosol)
   Genes: SGF_RS16145

12. trans-hexaprenyltranstransferase, EC 2.5.1.30
   all-trans-Hexaprenyl diphosphate + Isopentenyl diphosphate → all-trans-Heptaprenyl diphosphate + Diphosphate  (cytosol)
   Genes: SGF_RS16145

13. all-trans-Heptaprenyltransferase, EC 2.5.1.90
   all-trans-Heptaprenyl diphosphate + Isopentenyl diphosphate → all-trans-Octaprenyl diphosphate + Diphosphate  (cytosol)
   Genes: SGF_RS16145

14. isopentenyl-diphosphateNAD(P)+ oxidoreductase, EC 1.17.1.2
   1-hydroxy-2-methyl-2-(E)-butenyl 4-diphosphate + proton + Nicotinamide adenine dinucleotide phosphate - reduced → Water + Isopentenyl diphosphate + Nicotinamide adenine dinucleotide phosphate  (cytosol)
   Genes: SGF_RS13830

15. solanesyl-diphosphate:4-hydroxybenzoate nonaprenyltransferase
   4-hydroxybenzoate + all-trans-Nonaprenyl diphosphate; solanesyl diphosphate ⇌ Nonaprenyl-4-hydroxybenzoate + Diphosphate  (cytosol)
   Genes: SGF_RS19610